One subsystem of AGORA2 Staphylococcus epidermidis A487, a genome-scale metabolic model of Staphylococcus epidermidis A487, version 2.01: 4 reactions and 4 genes.

1. Adenine Phosphoribosyltransferase, EC 2.4.2.7, 2.4.2.8
   Adenine + 5-Phospho-alpha-D-ribose 1-diphosphate => AMP + Diphosphate  (cytosol)
   Genes: SEA486_RS05850

2. Guanine Phosphoribosyltransferase, EC 2.4.2.22, 2.4.2.7, 2.4.2.8
   Guanine + 5-Phospho-alpha-D-ribose 1-diphosphate => GMP + Diphosphate  (cytosol)
   Genes: SEA486_RS00695

3. Hypoxanthine Phosphoribosyltransferase (Hypoxanthine), EC 2.4.2.8
   Hypoxanthine + 5-Phospho-alpha-D-ribose 1-diphosphate => IMP + Diphosphate  (cytosol)
   Genes: SEA486_RS00695

4. uracil phosphoribosyltransferase, EC 2.4.2.9
   5-Phospho-alpha-D-ribose 1-diphosphate + uracil => Diphosphate + UMP  (cytosol)
   Genes: SEA486_RS03785 and (SEA486_RS07850 or SEA486_RS03785)

Genes: SEA486_RS05850, SEA486_RS00695, SEA486_RS03785, SEA486_RS07850

Subsystem: Nucleotide salvage pathway